Butirosin and neomycin biosynthesis in Brucella abortus A13334
Subsystem of Path2Models BMID000000141673, a genome-scale metabolic model of Brucella abortus A13334. It holds 1 reaction and 1 gene.
The model assigns no subsystems; reactions are grouped by the KEGG pathway of their KEGG reaction, so a group may be only a fragment of its pathway. Arrows are two-way because the pipeline did not curate directions.

1. ATP:D-glucose 6-phosphotransferase (MNXR2720_i), EC 2.7.1.1, 2.7.1.2
   H(+) + beta-D-glucose 6-phosphate(2-) + ADP ⇌ ATP + D-glucopyranose  (intracellular)
   Genes: BAA13334_II01788